N-glycan degradation in Mycobacterium avium subsp paratuberculosis JQ6
Subsystem of AGORA2 Mycobacterium avium subsp paratuberculosis JQ6, a genome-scale metabolic model of Mycobacterium avium subsp paratuberculosis JQ6, version 2.01. It holds 4 reactions and 4 genes.
Reactions are grouped by the subsystem they have in other AGORA2 strains.

- N4-(Acetyl-Beta-D-Glucosaminyl)Asparagine + H2O <-> N-acetyl-D-glucosamine + L-asparagine in the cytoplasm. 1-beta-Aspartyl-N-acetyl-D-glucosaminylamine L-asparaginohydrolase, encoded by WP_010949629.1.
- N-acetylneuraminate + GT1b <-> GQ1 + H2O in the cytoplasm. Acylneuraminyl hydrolase, encoded by IC39_RS09760 or WP_042908569.1.
- N-acetylneuraminate + D-galactosyl-N-acylsphingosine + H+ <-> N-Acetylneuraminyl-Galactosylceramide + H2O in the cytoplasm. Acylneuraminyl hydrolase, encoded by IC39_RS09760 or WP_042908569.1.
- D-galactopyranose 1-phosphate + H2O <-> L-Galactose + phosphate in the cytoplasm. beta-L-galactose-1-phosphate phosphohydrolase, encoded by WP_042908602.1.

Genes: WP_010949629.1, IC39_RS09760, WP_042908569.1, WP_042908602.1